One subsystem of Path2Models BMID000000141748, a genome-scale metabolic model of Microbacterium testaceum (strain StLB037): 19 reactions and 32 genes.
The model assigns no subsystems; reactions are grouped by the KEGG pathway of their KEGG reaction, so a group may be only a fragment of its pathway. Arrows are two-way because the pipeline did not curate directions.

reaction | equation | compartment | EC | gene rule | PMID
4-imidazolone-5-propanoate amidohydrolase | H(+) + H2O + 4-Imidazolone-5-propanoate <=> H(+) + N-formimidoyl-L-glutamate(1-) | intracellular | 3.5.2.7 | MTES_1775 or MetaCyc_GJFH_2669_MONOMER | -
N-Formimino-L-glutamate formiminohydrolase | H2O + N-formimidoyl-L-glutamate(1-) <=> formamide + L-glutamate | intracellular | 3.5.3.8 | - | -
5-Amino-2-oxopentanoate:2-oxoglutarate aminotransferase | 3-(imidazol-4-yl)-2-oxopropyl phosphate(2-) + L-glutamate <=> L-histidinol phosphate(1-) + 2-oxoglutarate | intracellular | 2.6.1.9 | MTES_0291 or MTES_1660 | -
R00270 | H(+) + H2O + 4-oxoglutaramate <=> H(+) + NH4(+) + 2-oxoglutarate | intracellular | - | - | -
L-histidine ammonia-lyase (urocanate-forming) | NH4(+) + trans-urocanate <=> L-histidine zwitterion | intracellular | 4.3.1.3 | MTES_2832 or MetaCyc_GJFH_2669_MONOMER | -
L-histidinal:NAD+ oxidoreductase | H2O + L-histidinal + NAD(+) <=> 2 H(+) + NADH(2-) + L-histidine zwitterion | intracellular | 1.1.1.23 | MTES_0090 | -
S-adenosyl-L-methionine:L-histidine N-methyltransferase | H(+) + S-adenosyl-L-homocysteine + N(pros)-methyl-L-histidine <=> L-histidine zwitterion + S-adenosyl-L-methionine | intracellular | 2.1.1.- | MTES_0595 or MTES_2995 or MTES_3599 | -
Imidazole acetaldehyde:NAD+ oxidoreductase | 2 H(+) + NADH(2-) + imidazole-4-acetate <=> imidazole-4-acetaldehyde + H2O + NAD(+) | intracellular | 1.2.1.3 | MTES_1530 or MetaCyc_GJFH_226_MONOMER or MetaCyc_GJFH_285_MONOMER or MetaCyc_GJFH_1604_MONOMER or MetaCyc_GJFH_1763_MONOMER or MetaCyc_GJFH_4182_MONOMER | -
L-Histidinol:NAD+ oxidoreductase | H(+) + NADH(2-) + L-histidinal <=> L-histidinol(1+) + NAD(+) | intracellular | 1.1.1.23 | MTES_0090 | -
L-Histidinol-phosphate phosphohydrolase | L-histidinol(1+) + phosphate <=> L-histidinol phosphate(1-) + H2O | intracellular | 3.1.3.15 | MTES_3179 or MetaCyc_GJFH_124_MONOMER | -
N-Methylhistamine:oxygen oxidoreductase (deaminating) (copper-containing) | H2O + N(tele)-methylhistaminium + dioxygen <=> NH4(+) + hydrogen peroxide + 1-methylimidazole-4-acetaldehyde | intracellular | 1.4.3.4 | MTES_1160 | -
R04558 | H(+) + D-erythro-1-(imidazol-4-yl)glycerol 3-phosphate(2-) + 5-amino-1-(5-phospho-D-ribosyl)imidazole-4-carboxamide(2-) + L-glutamate <=> 5-[(5-phospho-1-deoxy-D-ribulos-1-ylimino)methylamino]-1-(5-phospho-D-ribosyl)imidazole-4-carboxamide + L-glutamine zwitterion | intracellular | 2.4.2.-, 4.1.3.- | MTES_3551 or MTES_0289 or MetaCyc_GJFH_5331_MONOMER | -
N-(5'-Phospho-D-ribosylformimino)-5-amino-1- (5''-phospho-D-ribosyl)-4-imidazolecarboxamide ketol-isomerase | 1-(5-phospho-D-ribosyl)-5-[(5-phospho-D-ribosylamino)methylideneamino]imidazole-4-carboxamide(4-) <=> 5-[(5-phospho-1-deoxy-D-ribulos-1-ylimino)methylamino]-1-(5-phospho-D-ribosyl)imidazole-4-carboxamide | intracellular | 5.3.1.16 | MTES_0288 or MetaCyc_GJFH_5331_MONOMER | -
4,5-Dihydro-4-oxo-5-imidazolepropanoate hydro-lyase | H(+) + 4-Imidazolone-5-propanoate <=> H(+) + H2O + trans-urocanate | intracellular | 4.2.1.49 | MTES_1772 or MetaCyc_GJFH_2666_MONOMER | -
1-(5-phospho-D-ribosyl)-ATP:diphosphate phospho-alpha-D-ribosyl-transferase | ATP + 5-phosphoribosyl diphosphate <=> diphosphate(3-) + 1-(5-phospho-D-ribosyl)-ATP | intracellular | 2.4.2.17 | MTES_3550 or MetaCyc_GJFH_4775_MONOMER or MetaCyc_GJFH_5330_MONOMER | -
Phosphoribosyl-ATP pyrophosphohydrolase | H(+) + diphosphate(3-) + 1-(5-phosphoribosyl)-5'-AMP <=> 1-(5-phospho-D-ribosyl)-ATP + H2O | intracellular | 3.6.1.31 | MTES_3549 or MetaCyc_GJFH_5332_MONOMER | -
D-erythro-1-(Imidazol-4-yl)glycerol 3-phosphate hydro-lyase | 3-(imidazol-4-yl)-2-oxopropyl phosphate(2-) + H2O <=> D-erythro-1-(imidazol-4-yl)glycerol 3-phosphate(2-) | intracellular | 4.2.1.19 | MTES_0290 or MetaCyc_GJFH_439_MONOMER | -
1-(5-phospho-D-ribosyl)-AMP 1,6-hydrolase | 1-(5-phospho-D-ribosyl)-5-[(5-phospho-D-ribosylamino)methylideneamino]imidazole-4-carboxamide(4-) <=> 1-(5-phosphoribosyl)-5'-AMP + H2O | intracellular | 3.5.4.19 | MTES_3552 or MetaCyc_GJFH_5332_MONOMER | -
R04282 | H(+) + H2O + 4-Imidazolone-5-propanoate <=> H(+) + formyl-isoglutamine | intracellular | - | - | -

Genes: MTES_1775, MetaCyc_GJFH_2669_MONOMER, MTES_1772, MetaCyc_GJFH_2666_MONOMER, MTES_2832, MTES_1530, MetaCyc_GJFH_226_MONOMER, MetaCyc_GJFH_285_MONOMER, MetaCyc_GJFH_1604_MONOMER, MetaCyc_GJFH_1763_MONOMER, MetaCyc_GJFH_4182_MONOMER, MTES_1160, MTES_3550, MetaCyc_GJFH_4775_MONOMER, MetaCyc_GJFH_5330_MONOMER, MTES_0090, MTES_3179, MetaCyc_GJFH_124_MONOMER, MTES_0291, MTES_1660, MTES_0290, MetaCyc_GJFH_439_MONOMER, MTES_0288, MetaCyc_GJFH_5331_MONOMER, MTES_3552, MetaCyc_GJFH_5332_MONOMER, MTES_3549, MTES_3551, MTES_0289, MTES_0595, MTES_2995, MTES_3599

Subsystem: Histidine metabolism